Cardiolipin Biosynthesis CL(14:1(9Z)/14:1(11Z)/20:1(13Z)/22:1(11Z)) (PW010517)

Organism: Saccharomyces cerevisiae S288C
Source: YMDB

Reactions of these enzymes among the pathway's metabolites:
1. CDP-DG(16:0/16:0) + Glycerol 3-phosphate => PGP(16:0/16:0) + hydron + Cytidine monophosphate; enzyme: CDP-diacylglycerol--glycerol-3-phosphate 3-phosphatidyltransferase (PGS1)
2. PGP(16:0/16:0) + water => phosphate + PG(16:0/16:0); enzyme: Phosphatidylglycerophosphatase GEP4, mitochondrial (GEP4)
3. PG(16:0/16:0) + CDP-DG(16:0/16:0) => Cytidine monophosphate + Hydrogen Ion + CL(14:1(9Z)/14:1(11Z)/20:1(13Z)/22:1(11Z)); enzyme: Cardiolipin synthase (CRD1)
4. CL(14:1(9Z)/14:1(11Z)/20:1(13Z)/22:1(11Z)) => 1-MLCL(0:0/16:0/16:0/16:0); enzyme: Cld1p (N1P9W4)
5. PA(14:1(9Z)/14:1(11Z)) + Hydrogen Ion + Cytidine triphosphate => Pyrophosphate + CDP-DG(14:1(9Z)/14:1(11Z)); enzyme: Phosphatidate cytidylyltransferase (CDS1), Phosphatidate cytidylyltransferase, mitochondrial (TAM41)
6. CDP-DG(14:1(9Z)/14:1(11Z)) + Glycerol 3-phosphate => PGP(16:0/16:0) + Hydrogen Ion + Cytidine monophosphate; enzyme: CDP-diacylglycerol--glycerol-3-phosphate 3-phosphatidyltransferase (PGS1)
7. 2-MLCL(16:0/16:0/16:0/0:0) => CL(14:1(9Z)/14:1(11Z)/20:1(13Z)/22:1(11Z)); enzyme: Taz1p (N1NWI7)

Proteins:
Probable 1-acyl-sn-glycerol-3-phosphate acyltransferase (SLC1, YDL052C, P33333); Glycerol-3-phosphate O-acyltransferase 1 (GPT1, YBL011W, P32784); Glycerol-3-phosphate O-acyltransferase 2 (GPT2, YKR067W, P36148); Lysophospholipid acyltransferase (ALE1, YOR175C, Q08548); CDP-diacylglycerol--glycerol-3-phosphate 3-phosphatidyltransferase (PGS1, YCL004W, P25578); Phosphatidate cytidylyltransferase (CDS1, YBR029C, P38221); Cardiolipin synthase (CRD1, YDL142C, Q07560); Lipase 5 (TGL5, YOR081C, Q12043); Lipase 4 (TGL4, YKR089C, P36165); Phosphatidylglycerophosphatase GEP4, mitochondrial (GEP4, YHR100C, P38812); Taz1p (N1NWI7); Cld1p (N1P9W4); Mitochondrial distribution and morphology protein 35 (MDM35, YKL053C-A, O60200); Mitochondrial distribution and morphology protein 10 (MDM10, YAL010C, P18409); Maintenance of mitochondrial morphology protein 1 (MMM1, YLL006W, P41800); Mitochondrial distribution and morphology protein 34 (MDM34, YGL219C, P53083); Phosphatidate cytidylyltransferase, mitochondrial (TAM41, YGR046W, P53230); Protein UPS1, mitochondrial (UPS1, YLR193C, Q05776); Lysophosphatidic acid:oleoyl-CoA acyltransferase 1 (LOA1, YPR139C, Q06508); Mitochondrial distribution and morphology protein 12 (MDM12, YOL009C, Q92328)

Metabolites:
Coenzyme A; Glycerol 3-phosphate; Pyrophosphate; LPA(16:0/0:0); Cytidine triphosphate; Palmityl-CoA; Dihydroxyacetone phosphate; Cytidine monophosphate; NADPH; NADP; hexadec-2-enoyl-CoA; palmitoyl-CoA; hydron; water; phosphate; PA(16:0/16:1(9Z)); CL(14:1(9Z)/14:1(11Z)/20:1(13Z)/22:1(11Z)); 1-MLCL(0:0/16:0/16:0/16:0); 2-MLCL(16:0/16:0/16:0/0:0); CDP-DG(14:1(9Z)/14:1(11Z)); CDP-DG(16:0/16:0); PA(14:1(9Z)/14:1(11Z)); PGP(16:0/16:0); PG(16:0/16:0); Glycerone phosphate